KBase model GCF_000283655.1: Reactions with no subsystem (part 1 of 2)
Organism: Azospirillum lipoferum 4B
204 reactions and 232 genes.

- ATP + CoA + fa6 → PPi + AMP + fa6coa in the cytosol. FACOAL160(ISO) (EC 6.2.1.3), encoded by AZOLI_RS01290 and AZOLI_RS16495 and AZOLI_RS16080 and AZOLI_RS22330 and AZOLI_RS07025 and AZOLI_RS16205 and AZOLI_RS16345 and AZOLI_RS14665 and AZOLI_RS16085 and AZOLI_RS20375 and AZOLI_RS28985 and AZOLI_RS15295.
- Glycerol-3-phosphate + fa6coa → CoA + 1-isohexadecanoyl-sn-glycerol 3-phosphate in the cytosol. isohexadecanoyl-glycerol-3-phosphate O-acyltransferase (EC 2.3.1.15), encoded by AZOLI_RS05535 and AZOLI_RS03780.
- CoA + 2 H+ + 14-methyl-pentadecanoyl-ACP ⇌ fa6coa + ACP in the cytosol. 14-methyl-pentadecanoyl-ACP:[acyl-carrier-protein] transferase (EC 2.3.1.0), encoded by AZOLI_RS07340.
- CoA + Myristoyl-ACP ⇌ Myristoyl-CoA + ACP in the cytosol. [Acyl-carrier-protein] acetyltransferase, encoded by AZOLI_RS07340.
- Glycerol-3-phosphate + Myristoyl-CoA → CoA + 1-tetradecanoyl-sn-glycerol 3-phosphate in the cytosol. myristoyl-glycerol-3-phosphate O-acyltransferase (EC 2.3.1.15), encoded by AZOLI_RS05535 and AZOLI_RS03780.
- CoA + H+ + Octodecanoyl-ACP ⇌ strcoa + ACP in the cytosol. stearyl-ACP:[acyl-carrier-protein] transferase (EC 2.3.1.3), encoded by AZOLI_RS07340.
- CoA + 2 H+ + 13-methyl-tetra-decanoyl-ACP ⇌ fa3coa + ACP in the cytosol. 13-methyl-tetra-decanoyl-ACP:[acyl-carrier-protein] transferase (EC 2.3.1.0), encoded by AZOLI_RS07340.
- Glycerol-3-phosphate + fa3coa → CoA + 1-isopentadecanoyl-sn-glycerol 3-phosphate in the cytosol. isopentadecanoyl-glycerol-3-phosphate O-acyltransferase (EC 2.3.1.15), encoded by AZOLI_RS05535 and AZOLI_RS03780.
- 2-Methylbutyryl-CoA + ACP ⇌ CoA + H+ + 2-methylbutyryl-ACP in the cytosol. 2-methylbutanoyl-CoA:[acyl-carrier-protein] transferase (EC 2.3.1.0), encoded by AZOLI_RS07340.
- Malonyl-acyl-carrierprotein- + 2-methylbutyryl-ACP → CO2 + ACP + 4-methyl-3-oxo-hexanoyl-ACP in the cytosol. 4-methyl-3-oxo-hexanoyl-ACP:malonyl-[acyl-carrier-protein] C-acyltransferase (decarboxylating) (EC 2.3.1.0), encoded by AZOLI_RS03785 and AZOLI_RS07325 and AZOLI_RS29530 and AZOLI_RS16355.
- Isobutyryl-CoA + ACP ⇌ CoA + H+ + isobutyryl-ACP in the cytosol. 2-methylpropionyl-CoA:[acyl-carrier-protein] transferase (EC 2.3.1.0), encoded by AZOLI_RS07340.
- Malonyl-acyl-carrierprotein- + isobutyryl-ACP → CO2 + ACP + 4-methyl-3-oxo-pentanoyl-ACP in the cytosol. 2-methylpropionyl-ACP:malonyl-[acyl-carrier-protein] C-acyltransferase (decarboxylating) (EC 2.3.1.0), encoded by AZOLI_RS03785 and AZOLI_RS07325 and AZOLI_RS29530 and AZOLI_RS16355.
- CoA + 2 H+ + 14-methyl-hexa-decanoyl-ACP ⇌ fa12coa + ACP in the cytosol. 14-methyl-hexa-decanoyl-ACP:[acyl-carrier-protein] transferase (EC 2.3.1.0), encoded by AZOLI_RS07340.
- Glycerol-3-phosphate + fa12coa → CoA + 1-anteisoheptadecanoyl-sn-glycerol 3-phosphate in the cytosol. anteisoheptadecanoyl-glycerol-3-phosphate O-acyltransferase (EC 2.3.1.15), encoded by AZOLI_RS03780 and AZOLI_RS05535.
- fa12coa + 1-anteisoheptadecanoyl-sn-glycerol 3-phosphate → CoA + H+ + 1,2-dianteisoheptadecanoyl-sn-glycerol 3-phosphate in the cytosol. anteisoheptadecanoyl-1-acylglycerol-3-phosphate O-acyltransferase (EC 2.3.1.51), no gene assigned.
- CTP + 1,2-dianteisoheptadecanoyl-sn-glycerol 3-phosphate ⇌ PPi + H+ + CDP-1,2-dianteisoheptadecanoylglycerol in the cytosol. anteisoheptadecanoyl-phosphatidate cytidylyltransferase (EC 2.7.7.41), encoded by AZOLI_RS04630.
- L-Serine + CDP-1,2-dianteisoheptadecanoylglycerol → CMP + 2 H+ + Dianteisoheptadecanoylphosphatidylserine in the cytosol. anteisoheptadecanoyl-CDPdiacylglycerol-serine O-phosphatidyltransferase (EC 2.7.8.8), encoded by AZOLI_RS09370.
- 2 H+ + Dianteisoheptadecanoylphosphatidylserine ⇌ CO2 + Dianteisoheptadecanoylphosphatidylethanolamine in the cytosol. anteisoheptadecanoyl-phosphatidylserine decarboxylase (EC 4.1.1.65), encoded by AZOLI_RS09375.
- 35.5403 H2O + 40.1102 ATP + 0.00309647 NAD + 0.00309647 NADP + 0.00309647 CoA + 0.00309647 FAD + 0.00309647 Pyridoxal phosphate + 0.00309647 S-Adenosyl-L-methionine + 0.219088 L-Glutamate + 0.00309647 Heme + 0.00309647 Mn2+ + 0.50987 Glycine + 0.00309647 Zn2+ + 0.427934 L-Alanine + 0.135407 GTP + 0.285438 L-Lysine + 0.200831 L-Aspartate + 0.00309647 GSH + 0.00309647 Sulfate + 0.246697 L-Arginine + 0.0841036 CTP + 0.219088 L-Glutamine + 0.179456 L-Serine + 0.00309647 TPP + 0.00309647 Cu2+ + 0.127801 L-Methionine + 0.0908319 UTP + 0.00309647 Ca2+ + 0.0472019 L-Tryptophan + 0.154519 L-Phenylalanine + 0.120677 L-Tyrosine + 0.0761465 L-Cysteine + 0.00309647 Tetrahydrofolate + 0.00309647 Cl- + 0.375389 L-Leucine + 0.0103475 dATP + 0.00309647 Putrescine + 0.0792636 L-Histidine + 0.184355 L-Proline + 0.200831 L-Asparagine + 0.00309647 Co2+ + 0.352233 L-Valine + 0.211073 L-Threonine + 0.00309647 Calomide + 0.00309647 10-Formyltetrahydrofolate + 0.00309647 K+ + 0.00309647 Riboflavin + 0.021688 dGTP + 0.00309647 Mg + 0.00309647 Spermidine + 0.241799 L-Isoleucine + 0.00309647 5-Methyltetrahydrofolate + 0.021688 dCTP + 0.0103475 TTP + 0.00309647 Siroheme + 0.0250106 Bactoprenyl diphosphate + 0.00309647 Fe2+ + 0.00309647 fe3 + 0.00309647 ACP + 0.00309647 2-Demethylmenaquinone 8 + 0.0250106 core oligosaccharide lipid A + 0.00309647 Menaquinone 8 + 0.010648 phosphatidylethanolamine dioctadecanoyl + 0.010648 Phosphatidylglycerol dioctadecanoyl + 0.00309647 Ubiquinone-8 + 0.0250106 Peptidoglycan polymer (n subunits) + 0.010648 Diisoheptadecanoylphosphatidylethanolamine + 0.010648 Dianteisoheptadecanoylphosphatidylethanolamine + 0.010648 Diisoheptadecanoylphosphatidylglycerol + 0.010648 Dianteisoheptadecanoylphosphatidylglycerol + 0.010648 Stearoylcardiolipin (B. subtilis) + 0.010648 Isoheptadecanoylcardiolipin (B. subtilis) + 0.010648 Anteisoheptadecanoylcardiolipin (B. subtilis) + Protein biosynthesis + DNA replication + RNA transcription → 40 ADP + 39.9969 Phosphate + 0.484589 PPi + 40 H+ + 0.00309647 Dimethylbenzimidazole + 0.00309647 Cobinamide + Biomass + 0.00309647 apo-ACP + 0.0250106 Peptidoglycan polymer (n-1 subunits) in the cytosol. GramNegativeBiomass auto biomass, no gene assigned.
- Prenol-45n teichoic acid-glucose substituted + Peptidoglycan polymer (n-1 subunits) ⇌ H+ + Undecaprenylphosphate + glycerol teichoic acid (n=45), linked, glucose substituted in the cytosol. Teichoic acid (glucose substituted) export (EC 3.6.3.40), encoded by AZOLI_RS29950.
- Prenol-45n teichoic acid + Peptidoglycan polymer (n-1 subunits) ⇌ H+ + Undecaprenylphosphate + glycerol teichoic acid (n=45), linked, unsubstituted in the cytosol. Teichoic acid (unsubstituted) export (EC 3.6.3.40), encoded by AZOLI_RS29950.
- Prenol-45n teichoic acid-alanine substituted + Peptidoglycan polymer (n-1 subunits) ⇌ H+ + Undecaprenylphosphate + glycerol teichoic acid (n=45), linked, D-ala substituted in the cytosol. Teichoic acid (D-alanine substituted) export (EC 3.6.3.40), encoded by AZOLI_RS29950.
- Undecaprenyl-diphospho-N-acetylmuramoyl--N-acetylglucosamine-L-ala-D-glu-meso-2-6-diaminopimeloyl-D-ala-D-ala + Peptidoglycan polymer (n-1 subunits) ⇌ Bactoprenyl diphosphate + Peptidoglycan polymer (n subunits) in the cytosol. Peptidoglycan subunit synthesis, encoded by AZOLI_RS00100 and AZOLI_RS06725 and AZOLI_RS01655.
- Glycerol-3-phosphate + CDP-1,2-dianteisoheptadecanoylglycerol ⇌ CMP + Dianteisoheptadecanoylphosphatidylglycerophosphate in the cytosol. anteisoheptadecanoyl-CDPdiacylglycerol:sn-glycerol-3-phosphate 3-phosphatidyltransferase (EC 2.7.8.5), encoded by AZOLI_RS05625.
- H2O + Dianteisoheptadecanoylphosphatidylglycerophosphate → Phosphate + H+ + Dianteisoheptadecanoylphosphatidylglycerol in the cytosol. anteisoheptadecanoyl-Phosphatidylglycerophosphate phosphohydrolase (EC 3.1.3.27), no gene assigned.
- 2 Dianteisoheptadecanoylphosphatidylglycerol → Glycerol + Anteisoheptadecanoylcardiolipin (B. subtilis) in the cytosol. anteisoheptadecanoyl-cardiolipin synthase, no gene assigned.
- CoA + 2 H+ + 12-methyl-tetra-decanoyl-ACP ⇌ fa4coa + ACP in the cytosol. 12-methyl-tetra-decanoyl-ACP:[acyl-carrier-protein] transferase (EC 2.3.1.0), encoded by AZOLI_RS07340.
- Glycerol-3-phosphate + fa4coa → CoA + 1-anteisopentadecanoyl-sn-glycerol 3-phosphate in the cytosol. anteisopentadecanoyl-glycerol-3-phosphate O-acyltransferase (EC 2.3.1.15), encoded by AZOLI_RS03780 and AZOLI_RS05535.
- CoA + 2 H+ + 12-methyl-tridecanoyl-ACP ⇌ fa1coa + ACP in the cytosol. 12-methyl-tridecanoyl-ACP:[acyl-carrier-protein] transferase (EC 2.3.1.0), encoded by AZOLI_RS07340.
- Glycerol-3-phosphate + fa1coa → CoA + 1-isotetradecanoyl-sn-glycerol 3-phosphate in the cytosol. isotetradecanoyl-glycerol-3-phosphate O-acyltransferase (EC 2.3.1.15), encoded by AZOLI_RS05535 and AZOLI_RS03780.
- CoA + 2 H+ + 15-methyl-hexa-decanoyl-ACP ⇌ fa11coa + ACP in the cytosol. 15-methyl-hexa-decanoyl-ACP:[acyl-carrier-protein] transferase (EC 2.3.1.0), encoded by AZOLI_RS07340.
- Glycerol-3-phosphate + fa11coa → CoA + 1-isoheptadecanoyl-sn-glycerol 3-phosphate in the cytosol. isoheptadecanoyl-glycerol-3-phosphate O-acyltransferase (EC 2.3.1.15), encoded by AZOLI_RS05535 and AZOLI_RS03780.
- fa11coa + 1-isoheptadecanoyl-sn-glycerol 3-phosphate → CoA + H+ + 1,2-diisoheptadecanoyl-sn-glycerol 3-phosphate in the cytosol. isoheptadecanoyl-1-acylglycerol-3-phosphate O-acyltransferase (EC 2.3.1.51), no gene assigned.
- CTP + 1,2-diisoheptadecanoyl-sn-glycerol 3-phosphate ⇌ PPi + H+ + CDP-1,2-diisoheptadecanoylglycerol in the cytosol. isoheptadecanoyl-phosphatidate cytidylyltransferase (EC 2.7.7.41), encoded by AZOLI_RS04630.
- L-Serine + CDP-1,2-diisoheptadecanoylglycerol → CMP + 2 H+ + Diisoheptadecanoylphosphatidylserine in the cytosol. isoheptadecanoyl-CDPdiacylglycerol-serine O-phosphatidyltransferase (EC 2.7.8.8), encoded by AZOLI_RS09370.
- 2 H+ + Diisoheptadecanoylphosphatidylserine ⇌ CO2 + Diisoheptadecanoylphosphatidylethanolamine in the cytosol. isoheptadecanoyl-phosphatidylserine decarboxylase (EC 4.1.1.65), encoded by AZOLI_RS09375.
- Glycerol-3-phosphate + CDP-1,2-diisoheptadecanoylglycerol ⇌ CMP + Diisoheptadecanoylphosphatidylglycerophosphate in the cytosol. isoheptadecanoyl-CDPdiacylglycerol:sn-glycerol-3-phosphate 3-phosphatidyltransferase (EC 2.7.8.5), encoded by AZOLI_RS05625.
- H2O + Diisoheptadecanoylphosphatidylglycerophosphate → Phosphate + H+ + Diisoheptadecanoylphosphatidylglycerol in the cytosol. isoheptadecanoyl-Phosphatidylglycerophosphate phosphohydrolase (EC 3.1.3.27), no gene assigned.
- 2 Diisoheptadecanoylphosphatidylglycerol → Glycerol + Isoheptadecanoylcardiolipin (B. subtilis) in the cytosol. isoheptadecanoyl-cardiolipin synthase, no gene assigned.
- Isovaleryl-CoA + ACP ⇌ CoA + H+ + isovaleryl-ACP in the cytosol. 3-methylbutanoyl-CoA:[acyl-carrier-protein] transferase (EC 2.3.1.0), encoded by AZOLI_RS07340.
- Malonyl-acyl-carrierprotein- + isovaleryl-ACP → CO2 + ACP + 5-methyl-3-oxo-hexanoyl-ACP in the cytosol. 3-methylbutanoyl-ACP:malonyl-[acyl-carrier-protein] C-acyltransferase (decarboxylating) (EC 2.3.1.0), encoded by AZOLI_RS07325 and AZOLI_RS03785 and AZOLI_RS29530 and AZOLI_RS16355.
- NADPH + H+ + 5-methyl-3-oxo-hexanoyl-ACP ⇌ NADP + 5-methyl-3-hydroxy-hexanoyl-ACP in the cytosol. 5-methyl-3-oxo-hexanoyl-ACP:NADP+ oxidoreductase (EC 1.1.1.0), encoded by AZOLI_RS24460 and AZOLI_RS19270 and AZOLI_RS19400 and AZOLI_RS18160 and AZOLI_RS05995 and AZOLI_RS07335 and AZOLI_RS16810 and AZOLI_RS16350 and AZOLI_RS29440 and AZOLI_RS03920 and AZOLI_RS09105 and AZOLI_RS04965 and AZOLI_RS16105 and AZOLI_RS05185 and AZOLI_RS14830.
- 5-methyl-3-hydroxy-hexanoyl-ACP → H2O + 5-methyl-trans-hex-2-enoyl-ACP in the cytosol. 5-methyl-3-hydroxy-hexanoyl-ACP hydro-lyase (EC 4.2.1.0), no gene assigned.
- NADH + H+ + 5-methyl-trans-hex-2-enoyl-ACP → NAD + 5-methyl-hexanoyl-ACP in the cytosol. 5-methyl-trans-hex-2-enoyl-ACP:NAD+ oxidoreductase (A-specific) (EC 1.3.1.0), encoded by AZOLI_RS03605 and AZOLI_RS09735.
- Malonyl-acyl-carrierprotein- + 5-methyl-hexanoyl-ACP → CO2 + ACP + 7-methyl-3-oxo-octanoyl-ACP in the cytosol. 5-methyl-hexanoyl-ACP:malonyl-[acyl-carrier-protein] C-acyltransferase (decarboxylating) (EC 2.3.1.0), encoded by AZOLI_RS07325 and AZOLI_RS03785 and AZOLI_RS29530 and AZOLI_RS16355.
- NADPH + H+ + 7-methyl-3-oxo-octanoyl-ACP ⇌ NADP + 7-methyl-3-hydroxy-octanoyl-ACP in the cytosol. 7-methyl-3-oxo-octanoyl-ACP:NADP+ oxidoreductase (EC 1.1.1.0), encoded by AZOLI_RS24460 and AZOLI_RS19400 and AZOLI_RS19270 and AZOLI_RS05995 and AZOLI_RS18160 and AZOLI_RS07335 and AZOLI_RS16810 and AZOLI_RS29440 and AZOLI_RS16350 and AZOLI_RS03920 and AZOLI_RS09105 and AZOLI_RS04965 and AZOLI_RS16105 and AZOLI_RS05185 and AZOLI_RS14830.
- 7-methyl-3-hydroxy-octanoyl-ACP → H2O + 7-methyl-trans-oct-2-enoyl-ACP in the cytosol. 7-methyl-3-hydroxy-octanoyl-ACP hydro-lyase (EC 4.2.1.0), no gene assigned.
- NADH + H+ + 7-methyl-trans-oct-2-enoyl-ACP → NAD + 7-methyl-octanoyl-ACP in the cytosol. 7-methyl-trans-oct-2-enoyl-ACP:NAD+ oxidoreductase (A-specific) (EC 1.3.1.0), encoded by AZOLI_RS03605 and AZOLI_RS09735.
- Malonyl-acyl-carrierprotein- + 7-methyl-octanoyl-ACP → CO2 + ACP + 9-methyl-3-oxo-decanoyl-ACP in the cytosol. 7-methyl-octanoyl-ACP:malonyl-[acyl-carrier-protein] C-acyltransferase (decarboxylating) (EC 2.3.1.0), encoded by AZOLI_RS07325 and AZOLI_RS03785 and AZOLI_RS29530 and AZOLI_RS16355.
- NADPH + H+ + 9-methyl-3-oxo-decanoyl-ACP ⇌ NADP + 9-methyl-3-hydroxy-decanoyl-ACP in the cytosol. 9-methyl-3-oxo-decanoyl-ACP:NADP+ oxidoreductase (EC 1.1.1.0), encoded by AZOLI_RS24460 and AZOLI_RS16105 and AZOLI_RS19400 and AZOLI_RS19270 and AZOLI_RS05995 and AZOLI_RS18160 and AZOLI_RS16810 and AZOLI_RS16350 and AZOLI_RS29440 and AZOLI_RS09105 and AZOLI_RS04965 and AZOLI_RS03920 and AZOLI_RS14830 and AZOLI_RS05185 and AZOLI_RS07335.
- 9-methyl-3-hydroxy-decanoyl-ACP → H2O + 9-methyl-trans-dec-2-enoyl-ACP in the cytosol. 9-methyl-3-hydroxy-decanoyl-ACP hydro-lyase (EC 4.2.1.0), no gene assigned.
- NADH + H+ + 9-methyl-trans-dec-2-enoyl-ACP → NAD + 9-methyl-decanoyl-ACP in the cytosol. 9-methyl-trans-dec-2-enoyl-ACP:NAD+ oxidoreductase (A-specific) (EC 1.3.1.0), encoded by AZOLI_RS09735 and AZOLI_RS03605.
- Malonyl-acyl-carrierprotein- + 9-methyl-decanoyl-ACP → CO2 + ACP + 11-methyl-3-oxo-dodecanoyl-ACP in the cytosol. 9-methyl-decanoyl-ACP:malonyl-[acyl-carrier-protein] C-acyltransferase (decarboxylating) (EC 2.3.1.0), encoded by AZOLI_RS07325 and AZOLI_RS03785 and AZOLI_RS29530 and AZOLI_RS16355.
- NADPH + H+ + 11-methyl-3-oxo-dodecanoyl-ACP ⇌ NADP + 11-methyl-3-hydroxy-dodecanoyl-ACP in the cytosol. 11-methyl-3-oxo-dodecanoyl-ACP:NADP+ oxidoreductase (EC 1.1.1.0), encoded by AZOLI_RS24460 and AZOLI_RS19270 and AZOLI_RS19400 and AZOLI_RS18160 and AZOLI_RS05995 and AZOLI_RS07335 and AZOLI_RS16810 and AZOLI_RS29440 and AZOLI_RS16350 and AZOLI_RS09105 and AZOLI_RS04965 and AZOLI_RS03920 and AZOLI_RS14830 and AZOLI_RS05185 and AZOLI_RS16105.
- 11-methyl-3-hydroxy-dodecanoyl-ACP → H2O + 11-methyl-trans-dodec-2-enoyl-ACP in the cytosol. 11-methyl-3-hydroxy-dodecanoyl-ACP hydro-lyase (EC 4.2.1.0), no gene assigned.
- NADH + H+ + 11-methyl-trans-dodec-2-enoyl-ACP → NAD + 11-methyl-dodecanoyl-ACP in the cytosol. 11-methyl-trans-dodec-2-enoyl-ACP:NAD+ oxidoreductase (A-specific) (EC 1.3.1.0), encoded by AZOLI_RS03605 and AZOLI_RS09735.
- Malonyl-acyl-carrierprotein- + 11-methyl-dodecanoyl-ACP → CO2 + ACP + 13-methyl-3-oxo-tetra-decanoyl-ACP in the cytosol. 11-methyl-dodecanoyl-ACP:malonyl-[acyl-carrier-protein] C-acyltransferase (decarboxylating) (EC 2.3.1.0), encoded by AZOLI_RS03785 and AZOLI_RS07325 and AZOLI_RS29530 and AZOLI_RS16355.
- NADPH + H+ + 13-methyl-3-oxo-tetra-decanoyl-ACP ⇌ NADP + 13-methyl-3-hydroxy-tetra-decanoyl-ACP in the cytosol. 13-methyl-3-oxo-tetra-decanoyl-ACP:NADP+ oxidoreductase (EC 1.1.1.0), encoded by AZOLI_RS24460 and AZOLI_RS19270 and AZOLI_RS19400 and AZOLI_RS18160 and AZOLI_RS05995 and AZOLI_RS07335 and AZOLI_RS16810 and AZOLI_RS16350 and AZOLI_RS29440 and AZOLI_RS03920 and AZOLI_RS09105 and AZOLI_RS04965 and AZOLI_RS16105 and AZOLI_RS05185 and AZOLI_RS14830.
- 13-methyl-3-hydroxy-tetra-decanoyl-ACP → H2O + 13-methyl-trans-tetra-dec-2-enoyl-ACP in the cytosol. 13-methyl-3-hydroxy-tetra-decanoyl-ACP hydro-lyase (EC 4.2.1.0), no gene assigned.
- NADH + H+ + 13-methyl-trans-tetra-dec-2-enoyl-ACP → NAD + 13-methyl-tetra-decanoyl-ACP in the cytosol. 13-methyl-trans-tetra-dec-2-enoyl-ACP:NAD+ oxidoreductase (A-specific) (EC 1.3.1.0), encoded by AZOLI_RS09735 and AZOLI_RS03605.
- Malonyl-acyl-carrierprotein- + 13-methyl-tetra-decanoyl-ACP → CO2 + ACP + 15-methyl-3-oxo-hexa-decanoyl-ACP in the cytosol. 13-methyl-tetra-decanoyl-ACP:malonyl-[acyl-carrier-protein] C-acyltransferase (decarboxylating) (EC 2.3.1.0), encoded by AZOLI_RS03785 and AZOLI_RS07325 and AZOLI_RS29530 and AZOLI_RS16355.
- NADPH + H+ + 15-methyl-3-oxo-hexa-decanoyl-ACP ⇌ NADP + 15-methyl-3-hydroxy-hexa-decanoyl-ACP in the cytosol. 15-methyl-3-oxo-hexa-decanoyl-ACP:NADP+ oxidoreductase (EC 1.1.1.0), encoded by AZOLI_RS24460 and AZOLI_RS19400 and AZOLI_RS19270 and AZOLI_RS05995 and AZOLI_RS18160 and AZOLI_RS07335 and AZOLI_RS16810 and AZOLI_RS29440 and AZOLI_RS16350 and AZOLI_RS09105 and AZOLI_RS04965 and AZOLI_RS03920 and AZOLI_RS16105 and AZOLI_RS05185 and AZOLI_RS14830.
- 15-methyl-3-hydroxy-hexa-decanoyl-ACP → H2O + 15-methyl-trans-hexa-dec-2-enoyl-ACP in the cytosol. 15-methyl-3-hydroxy-hexa-decanoyl-ACP hydro-lyase (EC 4.2.1.0), no gene assigned.
- NADH + H+ + 15-methyl-trans-hexa-dec-2-enoyl-ACP → NAD + 15-methyl-hexa-decanoyl-ACP in the cytosol. 15-methyl-trans-hexa-dec-2-enoyl-ACP:NAD+ oxidoreductase (A-specific) (EC 1.3.1.0), encoded by AZOLI_RS09735 and AZOLI_RS03605.
- NADPH + H+ + 4-methyl-3-oxo-pentanoyl-ACP ⇌ NADP + 4-methyl-3-hydroxy-pentanoyl-ACP in the cytosol. 4-methyl-3-oxo-pentanoyl-ACP:NADP+ oxidoreductase (EC 1.1.1.0), encoded by AZOLI_RS24460 and AZOLI_RS19400 and AZOLI_RS19270 and AZOLI_RS05995 and AZOLI_RS18160 and AZOLI_RS07335 and AZOLI_RS16810 and AZOLI_RS16350 and AZOLI_RS29440 and AZOLI_RS03920 and AZOLI_RS09105 and AZOLI_RS04965 and AZOLI_RS16105 and AZOLI_RS05185 and AZOLI_RS14830.
- NADPH + H+ + 4-methyl-3-oxo-hexanoyl-ACP ⇌ NADP + 4-methyl-3-hydroxy-hexanoyl-ACP in the cytosol. 4-methyl-3-oxo-hexanoyl-ACP:NADP+ oxidoreductase (EC 1.1.1.0), encoded by AZOLI_RS24460 and AZOLI_RS19270 and AZOLI_RS19400 and AZOLI_RS18160 and AZOLI_RS05995 and AZOLI_RS07335 and AZOLI_RS16810 and AZOLI_RS16350 and AZOLI_RS29440 and AZOLI_RS09105 and AZOLI_RS04965 and AZOLI_RS03920 and AZOLI_RS14830 and AZOLI_RS05185 and AZOLI_RS16105.
- 4-methyl-3-hydroxy-hexanoyl-ACP → H2O + 4-methyl-trans-hex-2-enoyl-ACP in the cytosol. 4-methyl-3-hydroxy-hexanoyl-ACP hydro-lyase (EC 4.2.1.0), no gene assigned.
- NADH + H+ + 4-methyl-trans-hex-2-enoyl-ACP → NAD + 4-methyl-hexanoyl-ACP in the cytosol. 4-methyl-trans-hex-2-enoyl-ACP:NAD+ oxidoreductase (A-specific) (EC 1.3.1.0), encoded by AZOLI_RS03605 and AZOLI_RS09735.
- Malonyl-acyl-carrierprotein- + 4-methyl-hexanoyl-ACP → CO2 + ACP + 6-methyl-3-oxo-octanoyl-ACP in the cytosol. 4-methyl-hexanoyl-ACP:malonyl-[acyl-carrier-protein] C-acyltransferase (decarboxylating) (EC 2.3.1.0), encoded by AZOLI_RS07325 and AZOLI_RS03785 and AZOLI_RS29530 and AZOLI_RS16355.
- NADPH + H+ + 6-methyl-3-oxo-octanoyl-ACP ⇌ NADP + 6-methyl-3-hydroxy-octanoyl-ACP in the cytosol. 6-methyl-3-oxo-octanoyl-ACP:NADP+ oxidoreductase (EC 1.1.1.0), encoded by AZOLI_RS24460 and AZOLI_RS16105 and AZOLI_RS19400 and AZOLI_RS19270 and AZOLI_RS05995 and AZOLI_RS18160 and AZOLI_RS16810 and AZOLI_RS29440 and AZOLI_RS16350 and AZOLI_RS09105 and AZOLI_RS04965 and AZOLI_RS03920 and AZOLI_RS14830 and AZOLI_RS05185 and AZOLI_RS07335.
- 6-methyl-3-hydroxy-octanoyl-ACP → H2O + 6-methyl-trans-oct-2-enoyl-ACP in the cytosol. 6-methyl-3-hydroxy-octanoyl-ACP hydro-lyase (EC 4.2.1.0), no gene assigned.
- NADH + H+ + 6-methyl-trans-oct-2-enoyl-ACP → NAD + 6-methyl-octanoyl-ACP in the cytosol. 6-methyl-trans-oct-2-enoyl-ACP:NAD+ oxidoreductase (A-specific) (EC 1.3.1.0), encoded by AZOLI_RS03605 and AZOLI_RS09735.
- Malonyl-acyl-carrierprotein- + 6-methyl-octanoyl-ACP → CO2 + ACP + 8-methyl-3-oxo-decanoyl-ACP in the cytosol. 6-methyl-octanoyl-ACP:malonyl-[acyl-carrier-protein] C-acyltransferase (decarboxylating) (EC 2.3.1.0), encoded by AZOLI_RS03785 and AZOLI_RS07325 and AZOLI_RS29530 and AZOLI_RS16355.
- NADPH + H+ + 8-methyl-3-oxo-decanoyl-ACP ⇌ NADP + 8-methyl-3-hydroxy-decanoyl-ACP in the cytosol. 8-methyl-3-oxo-decanoyl-ACP:NADP+ oxidoreductase (EC 1.1.1.0), encoded by AZOLI_RS24460 and AZOLI_RS16105 and AZOLI_RS19400 and AZOLI_RS19270 and AZOLI_RS05995 and AZOLI_RS18160 and AZOLI_RS16810 and AZOLI_RS29440 and AZOLI_RS16350 and AZOLI_RS09105 and AZOLI_RS04965 and AZOLI_RS03920 and AZOLI_RS14830 and AZOLI_RS05185 and AZOLI_RS07335.
- 8-methyl-3-hydroxy-decanoyl-ACP → H2O + 8-methyl-trans-dec-2-enoyl-ACP in the cytosol. 8-methyl-3-hydroxy-decanoyl-ACP hydro-lyase (EC 4.2.1.0), no gene assigned.
- NADH + H+ + 8-methyl-trans-dec-2-enoyl-ACP → NAD + 8-methyl-decanoyl-ACP in the cytosol. 8-methyl-trans-dec-2-enoyl-ACP:NAD+ oxidoreductase (A-specific) (EC 1.3.1.0), encoded by AZOLI_RS09735 and AZOLI_RS03605.
- Malonyl-acyl-carrierprotein- + 8-methyl-decanoyl-ACP → CO2 + ACP + 10-methyl-3-oxo-dodecanoyl-ACP in the cytosol. 8-methyl-decanoyl-ACP:malonyl-[acyl-carrier-protein] C-acyltransferase (decarboxylating) (EC 2.3.1.0), encoded by AZOLI_RS03785 and AZOLI_RS07325 and AZOLI_RS29530 and AZOLI_RS16355.
- NADPH + H+ + 10-methyl-3-oxo-dodecanoyl-ACP ⇌ NADP + 10-methyl-3-hydroxy-dodecanoyl-ACP in the cytosol. 10-methyl-3-oxo-dodecanoyl-ACP:NADP+ oxidoreductase (EC 1.1.1.0), encoded by AZOLI_RS24460 and AZOLI_RS19400 and AZOLI_RS19270 and AZOLI_RS05995 and AZOLI_RS18160 and AZOLI_RS16810 and AZOLI_RS29440 and AZOLI_RS16350 and AZOLI_RS03920 and AZOLI_RS09105 and AZOLI_RS04965 and AZOLI_RS16105 and AZOLI_RS14830 and AZOLI_RS05185 and AZOLI_RS07335.
- 10-methyl-3-hydroxy-dodecanoyl-ACP → H2O + 10-methyl-trans-dodec-2-enoyl-ACP in the cytosol. 10-methyl-3-hydroxy-dodecanoyl-ACP hydro-lyase (EC 4.2.1.0), no gene assigned.
- NADH + H+ + 10-methyl-trans-dodec-2-enoyl-ACP → NAD + 10-methyl-dodecanoyl-ACP in the cytosol. 10-methyl-trans-dodec-2-enoyl-ACP:NAD+ oxidoreductase (A-specific) (EC 1.3.1.0), encoded by AZOLI_RS09735 and AZOLI_RS03605.
- Malonyl-acyl-carrierprotein- + 10-methyl-dodecanoyl-ACP → CO2 + ACP + 12-methyl-3-oxo-tetra-decanoyl-ACP in the cytosol. 10-methyl-dodecanoyl-ACP:malonyl-[acyl-carrier-protein] C-acyltransferase (decarboxylating) (EC 2.3.1.0), encoded by AZOLI_RS07325 and AZOLI_RS03785 and AZOLI_RS29530 and AZOLI_RS16355.
- NADPH + H+ + 12-methyl-3-oxo-tetra-decanoyl-ACP ⇌ NADP + 12-methyl-3-hydroxy-tetra-decanoyl-ACP in the cytosol. 12-methyl-3-oxo-tetra-decanoyl-ACP:NADP+ oxidoreductase (EC 1.1.1.0), encoded by AZOLI_RS24460 and AZOLI_RS16105 and AZOLI_RS19400 and AZOLI_RS19270 and AZOLI_RS05995 and AZOLI_RS18160 and AZOLI_RS16810 and AZOLI_RS29440 and AZOLI_RS16350 and AZOLI_RS09105 and AZOLI_RS04965 and AZOLI_RS03920 and AZOLI_RS14830 and AZOLI_RS05185 and AZOLI_RS07335.
- 12-methyl-3-hydroxy-tetra-decanoyl-ACP → H2O + 12-methyl-trans-tetra-dec-2-enoyl-ACP in the cytosol. 12-methyl-3-hydroxy-tetra-decanoyl-ACP hydro-lyase (EC 4.2.1.0), no gene assigned.
- NADH + H+ + 12-methyl-trans-tetra-dec-2-enoyl-ACP → NAD + 12-methyl-tetra-decanoyl-ACP in the cytosol. 12-methyl-trans-tetra-dec-2-enoyl-ACP:NAD+ oxidoreductase (A-specific) (EC 1.3.1.0), encoded by AZOLI_RS09735 and AZOLI_RS03605.
- Malonyl-acyl-carrierprotein- + 12-methyl-tetra-decanoyl-ACP → CO2 + ACP + 14-methyl-3-oxo-hexa-decanoyl-ACP in the cytosol. 12-methyl-tetra-decanoyl-ACP:malonyl-[acyl-carrier-protein] C-acyltransferase (decarboxylating) (EC 2.3.1.0), encoded by AZOLI_RS03785 and AZOLI_RS07325 and AZOLI_RS29530 and AZOLI_RS16355.
- NADPH + H+ + 14-methyl-3-oxo-hexa-decanoyl-ACP ⇌ NADP + 14-methyl-3-hydroxy-hexa-decanoyl-ACP in the cytosol. 14-methyl-3-oxo-hexa-decanoyl-ACP:NADP+ oxidoreductase (EC 1.1.1.0), encoded by AZOLI_RS24460 and AZOLI_RS19400 and AZOLI_RS19270 and AZOLI_RS05995 and AZOLI_RS18160 and AZOLI_RS16810 and AZOLI_RS29440 and AZOLI_RS16350 and AZOLI_RS03920 and AZOLI_RS09105 and AZOLI_RS04965 and AZOLI_RS16105 and AZOLI_RS14830 and AZOLI_RS05185 and AZOLI_RS07335.
- 14-methyl-3-hydroxy-hexa-decanoyl-ACP → H2O + 14-methyl-trans-hexa-dec-2-enoyl-ACP in the cytosol. 14-methyl-3-hydroxy-hexa-decanoyl-ACP hydro-lyase (EC 4.2.1.0), no gene assigned.
- NADH + H+ + 14-methyl-trans-hexa-dec-2-enoyl-ACP → NAD + 14-methyl-hexa-decanoyl-ACP in the cytosol. 14-methyl-trans-hexa-dec-2-enoyl-ACP:NAD+ oxidoreductase (A-specific) (EC 1.3.1.0), encoded by AZOLI_RS03605 and AZOLI_RS09735.
- 24 UDP-N-acetylglucosamine + Anteisoheptadecanoyllipoteichoic acid (n=24), linked, unsubstituted ⇌ 24 UDP + Anteisoheptadecanoyllipoteichoic acid (n=24), linked, N-acetyl-D-glucosamine in the cytosol. anteisoheptadecanoyl-lipoteichoic acid synthesis (n=24), linked, N-acetylglucosamine substituted (EC 2.7.8.-), encoded by AZOLI_RS09840.
- Citrate ⇌ Isocitrate in the cytosol. citrate hydroxymutase (EC 4.2.1.3), encoded by AZOLI_RS22850 and AZOLI_RS11050.
- NAD + (S,S)-2,3-Butanediol ⇌ NADH + H+ + (S)-Acetoin in the cytosol. (S,S)-Butane-2,3-diol:NAD+ oxidoreductase, encoded by AZOLI_RS03160 or AZOLI_RS03165.
- → DNA replication in the cytosol. DNA replication, encoded by AZOLI_RS13805 and AZOLI_RS05180 and AZOLI_RS09285 and AZOLI_RS05940 and AZOLI_RS07510 and AZOLI_RS00050 and AZOLI_RS11475 and AZOLI_RS07550 and AZOLI_RS07155 and AZOLI_RS17185 and AZOLI_RS00305 and AZOLI_RS11380 and AZOLI_RS08375 and AZOLI_RS04020 and AZOLI_RS01105 and AZOLI_RS26160 and AZOLI_RS05375 and AZOLI_RS07910 and AZOLI_RS17190 and AZOLI_RS13795 and AZOLI_RS23105.
- H2O + gly-asp-L ⇌ Glycine + L-Aspartate in the cytosol. aminopeptidase (EC 3.4.13.18), encoded by (AZOLI_RS05130 and AZOLI_RS00950) or AZOLI_RS08305 or AZOLI_RS17360 or AZOLI_RS19575 or AZOLI_RS12620 or AZOLI_RS19575.
- H2O + Gly-Phe ⇌ Glycine + L-Phenylalanine in the cytosol. Gly-Phe aminopeptidase (EC 3.4.11.2), encoded by (AZOLI_RS05130 and AZOLI_RS00950) or AZOLI_RS08305 or AZOLI_RS17360 or AZOLI_RS19575 or AZOLI_RS12620 or AZOLI_RS19575.
- H2O + L-alanylglycine ⇌ Glycine + L-Alanine in the cytosol. aminopeptidase (EC 3.4.13.18), encoded by (AZOLI_RS05130 and AZOLI_RS00950) or AZOLI_RS08305 or AZOLI_RS17360 or AZOLI_RS19575 or AZOLI_RS12620 or AZOLI_RS19575.
- H2O + Gly-Tyr ⇌ Glycine + L-Tyrosine in the cytosol. Gly-Try aminopeptidase (EC 3.4.11.2), encoded by (AZOLI_RS05130 and AZOLI_RS00950) or AZOLI_RS08305 or AZOLI_RS17360 or AZOLI_RS19575 or AZOLI_RS12620 or AZOLI_RS19575.